Pathway: Metabolic pathways - Lacticaseibacillus paracasei subsp. paracasei (part 4 of 4)
KEGG pathway lpap01100
Organism: Lacticaseibacillus paracasei subsp. paracasei (Prokaryotes > Bacteria > Bacilli > Lacticaseibacillus)
Projected from a reference pathway through KEGG orthologs, so not all of it need apply to this organism.

## Further reactions
* 4-Amino-5-aminomethyl-2-methylpyrimidine <=> 4-Amino-5-hydroxymethyl-2-methylpyrimidine. 4-Amino-5-aminomethyl-2-methylpyrimidine + H2O <=> 4-Amino-5-hydroxymethyl-2-methylpyrimidine + Ammonia (R09993, EC 3.5.99.2). Catalysed by thiaminase (transcriptional activator TenA): LBPC_0301.
* Thymine <=> Thymidine. Thymidine + Orthophosphate <=> Thymine + 2-Deoxy-D-ribose 1-phosphate (R01570, EC 2.4.2.2). Catalysed by pyrimidine-nucleoside phosphorylase: LBPC_2137.
* Thymidine <=> dTMP. ATP + Thymidine <=> ADP + dTMP (R01567, EC 2.7.1.21). Catalysed by thymidine kinase: LBPC_1078.
* dTTP <=> dTMP. dTTP + H2O <=> dTMP + Diphosphate (R11323, EC 3.6.1.-). Catalysed by nucleoside triphosphate pyrophosphatase: LBPC_2163.
* Biotin <=> Biotinyl-5'-AMP. ATP + Biotin <=> Diphosphate + Biotinyl-5'-AMP (R01074, EC 6.3.4.15). Catalysed by BirA family transcriptional regulator, biotin operon repressor / biotin---[acetyl-CoA-carboxylase] ligase: LBPC_0737.
* Biotinyl-5'-AMP <=> Holo-[carboxylase]. Biotinyl-5'-AMP + Apo-[carboxylase] <=> AMP + Holo-[carboxylase] (R05145, EC 6.3.4.15). Catalysed by BirA family transcriptional regulator, biotin operon repressor / biotin---[acetyl-CoA-carboxylase] ligase: LBPC_0737.
* HCO3- <=> CO2. HCO3- + H+ <=> CO2 + H2O (R10092, EC 4.2.1.1). Catalysed by carbonic anhydrase: LBPC_0565.
* Starch <=> Dextrin. Starch <=> Dextrin + Maltose (R02112, EC 3.2.1.133). Catalysed by cyclomaltodextrinase / maltogenic alpha-amylase / neopullulanase: LBPC_0921.
* Cyclomaltodextrin <=> Maltodextrin. Cyclomaltodextrin + H2O <=> Maltodextrin (R03122, EC 3.2.1.54). Catalysed by cyclomaltodextrinase / maltogenic alpha-amylase / neopullulanase: LBPC_0921.
* Maltodextrin <=> Maltose. Maltodextrin + H2O <=> Maltose (R11262, EC 3.2.1.133). Catalysed by cyclomaltodextrinase / maltogenic alpha-amylase / neopullulanase: LBPC_0921.
* Maltose <=> D-Glucose. Maltose + H2O <=> 2 D-Glucose (R00028, EC 3.2.1.20). Catalysed by alpha-glucosidase: LBPC_0920, LBPC_2037.
* Maltose <=> D-Glucose. Maltose + Orthophosphate <=> D-Glucose + beta-D-Glucose 1-phosphate (R01555, EC 2.4.1.8). Catalysed by maltose phosphorylase: LBPC_0922.
* Tetrahydrobiopterin <=> 7,8-Dihydrobiopterin. Tetrahydrobiopterin + NADP+ <=> 7,8-Dihydrobiopterin + NADPH + H+ (R11765, EC 1.5.1.3). Catalysed by dihydrofolate reductase: LBPC_1310.
* Naringenin <=> Naringenin 7-O-beta-D-glucoside. Naringenin 7-O-beta-D-glucoside + H2O <=> Naringenin + beta-D-Glucose (R13081, EC 3.2.1.21). Catalysed by beta-glucosidase: LBPC_0618.
* (S)-4-Hydroxymandelonitrile <=> Dhurrin. Dhurrin + H2O <=> (S)-4-Hydroxymandelonitrile + beta-D-Glucose (R10035, EC 3.2.1.21). Catalysed by beta-glucosidase: LBPC_0618.
* Reduced FMN <=> FMN. Reduced FMN + NADP+ <=> FMN + NADPH + H+ (R05706, EC 1.5.1.38). Catalysed by FMN reductase (NADPH): LBPC_0500, LBPC_1831.
* Propanoate <=> Propanoyl phosphate. ATP + Propanoate <=> ADP + Propanoyl phosphate (R01353, EC 2.7.2.1). Catalysed by acetate kinase: LBPC_0153, LBPC_2105.
* D-Galactosamine 6-phosphate <=> D-Tagatose 6-phosphate. D-Galactosamine 6-phosphate + H2O <=> D-Tagatose 6-phosphate + Ammonia (R08365, EC 3.5.99.-). Catalysed by D-galactosamine 6-phosphate deaminase/isomerase: LBPC_0277.
* D-Tagatose 6-phosphate <=> D-Tagatose 1,6-bisphosphate. D-Tagatose 6-phosphate + ATP <=> D-Tagatose 1,6-bisphosphate + ADP (R03236, EC 2.7.1.11, 2.7.1.144). Catalysed by 6-phosphofructokinase 1: LBPC_1286; tagatose 6-phosphate kinase: LBPC_0597.
* D-Tagatose 1,6-bisphosphate <=> D-Glyceraldehyde 3-phosphate. D-Tagatose 1,6-bisphosphate <=> Glycerone phosphate + D-Glyceraldehyde 3-phosphate (R01069, EC 4.1.2.40). Catalysed by tagatose 1,6-diphosphate aldolase: LBPC_0598, LBPC_2546.
* D-Tagatose 6-phosphate <=> D-Tagatose 1,6-bisphosphate. CTP + D-Tagatose 6-phosphate <=> CDP + D-Tagatose 1,6-bisphosphate (R03237, EC 2.7.1.11). Catalysed by 6-phosphofructokinase 1: LBPC_1286.
* D-Tagatose 6-phosphate <=> D-Tagatose 1,6-bisphosphate. UTP + D-Tagatose 6-phosphate <=> UDP + D-Tagatose 1,6-bisphosphate (R03238, EC 2.7.1.11). Catalysed by 6-phosphofructokinase 1: LBPC_1286.
* D-Tagatose 6-phosphate <=> D-Tagatose 1,6-bisphosphate. ITP + D-Tagatose 6-phosphate <=> IDP + D-Tagatose 1,6-bisphosphate (R03239, EC 2.7.1.11). Catalysed by 6-phosphofructokinase 1: LBPC_1286.
* myo-Inositol 4-phosphate <=> myo-Inositol. myo-Inositol 4-phosphate + H2O <=> myo-Inositol + Orthophosphate (R01186, EC 3.1.3.25). Catalysed by myo-inositol-1(or 4)-monophosphatase: LBPC_1243.
* Glycerone <=> Glycerone phosphate. Phosphoenolpyruvate + Glycerone <=> Pyruvate + Glycerone phosphate (R01012, EC 2.7.1.121). Catalysed by phosphoenolpyruvate---glycerone phosphotransferase subunit DhaK: LBPC_0388; phosphoenolpyruvate---glycerone phosphotransferase subunit DhaL: LBPC_0387; phosphoenolpyruvate---glycerone phosphotransferase subunit DhaM: LBPC_0386.
* 3,4-Dihydroxymandelaldehyde <=> 3,4-Dihydroxyphenylethyleneglycol. 3,4-Dihydroxyphenylethyleneglycol + NAD+ <=> 3,4-Dihydroxymandelaldehyde + NADH + H+ (R04880, EC 1.1.1.1). Catalysed by acetaldehyde dehydrogenase / alcohol dehydrogenase: LBPC_0701.
* 3'-Phosphoadenylyl sulfate <=> Adenylyl sulfate. 3'-Phosphoadenylyl sulfate + H2O <=> Adenylyl sulfate + Orthophosphate (R00508, EC 3.1.3.7). Catalysed by bifunctional oligoribonuclease and PAP phosphatase NrnA: LBPC_0706, LBPC_2725.
* Galactitol <=> Galactitol 1-phosphate. Galactitol + Protein N(pi)-phospho-L-histidine <=> Galactitol 1-phosphate + Protein histidine (R05570, EC 2.7.1.200). Catalysed by galactitol PTS system EIIA component: LBPC_2545, LBPC_2609, LBPC_2626; galactitol PTS system EIIB component: LBPC_2608; galactitol PTS system EIIC component: LBPC_2607, LBPC_2624.
* Lactose <=> Lactose 6'-phosphate. Protein N(pi)-phospho-L-histidine + Lactose <=> Protein histidine + Lactose 6'-phosphate (R04393, EC 2.7.1.207). Catalysed by lactose PTS system EIIA component: LBPC_0584; lactose PTS system EIICB component: LBPC_0582.
* Lactose 6'-phosphate <=> D-Galactose 6-phosphate. Lactose 6'-phosphate + H2O <=> beta-D-Glucose + D-Galactose 6-phosphate (R03256, EC 3.2.1.85). Catalysed by 6-phospho-beta-galactosidase: LBPC_0583.
* D-Galactose 6-phosphate <=> D-Tagatose 6-phosphate (R03240, EC 5.3.1.26). Catalysed by galactose-6-phosphate isomerase: LBPC_0599, LBPC_0600.
* Raffinose <=> Sucrose. Raffinose + H2O <=> D-Galactose + Sucrose (R01103, EC 3.2.1.22). Catalysed by alpha-galactosidase: LBPC_0975, LBPC_2021.
* Raffinose <=> Melibiose. Raffinose + H2O <=> Melibiose + D-Fructose (R02410, EC 3.2.1.26). Catalysed by beta-fructofuranosidase: LBPC_2040.
* Melibiose <=> D-Glucose. Melibiose + H2O <=> D-Galactose + D-Glucose (R01101, EC 3.2.1.22). Catalysed by alpha-galactosidase: LBPC_0975, LBPC_2021.
* Stachyose <=> D-Gal alpha 1->6D-Gal alpha 1->6D-Glucose. Stachyose + H2O <=> D-Gal alpha 1->6D-Gal alpha 1->6D-Glucose + D-Fructose (R03635, EC 3.2.1.26). Catalysed by beta-fructofuranosidase: LBPC_2040.
* D-Gal alpha 1->6D-Gal alpha 1->6D-Glucose <=> D-Galactose. D-Gal alpha 1->6D-Gal alpha 1->6D-Glucose + H2O <=> D-Galactose + Melibiose (R05549, EC 3.2.1.22). Catalysed by alpha-galactosidase: LBPC_0975, LBPC_2021.
* Raffinose <=> Stachyose. Stachyose + H2O <=> Raffinose + D-Galactose (R03634, EC 3.2.1.22). Catalysed by alpha-galactosidase: LBPC_0975, LBPC_2021.
* sn-Glycerol 3-phosphate <=> Glycerone phosphate. sn-Glycerol 3-phosphate + NAD+ <=> Glycerone phosphate + NADH + H+ (R00842, EC 1.1.1.94). Catalysed by glycerol-3-phosphate dehydrogenase (NAD(P)+): LBPC_0887.
* sn-Glycerol 3-phosphate <=> Glycerone phosphate. sn-Glycerol 3-phosphate + NADP+ <=> Glycerone phosphate + NADPH + H+ (R00844, EC 1.1.1.94). Catalysed by glycerol-3-phosphate dehydrogenase (NAD(P)+): LBPC_0887.
* sn-Glycerol 3-phosphate <=> Glycerone phosphate. sn-Glycerol 3-phosphate + Oxygen <=> Glycerone phosphate + Hydrogen peroxide (R00846, EC 1.1.3.21). Catalysed by alpha-glycerophosphate oxidase: LBPC_0577.
* sn-Glycerol 3-phosphate <=> Glycerol. ATP + Glycerol <=> ADP + sn-Glycerol 3-phosphate (R00847, EC 2.7.1.30). Catalysed by glycerol kinase: LBPC_0578, LBPC_2600.
* sn-Glycerol 3-phosphate <=> 1-Acyl-sn-glycerol 3-phosphate. Acyl phosphate + sn-Glycerol 3-phosphate <=> 1-Acyl-sn-glycerol 3-phosphate + Orthophosphate (R12241, EC 2.3.1.275). Catalysed by acyl phosphate:glycerol-3-phosphate acyltransferase: LBPC_1330.
* 1,2-Diacyl-sn-glycerol <=> Phosphatidate. ATP + 1,2-Diacyl-sn-glycerol <=> ADP + Phosphatidate (R02240, EC 2.7.1.107). Catalysed by diacylglycerol kinase (ATP): LBPC_0996.
* Diglucosyldiacylglycerol <=> Glycerophosphoglycoglycerolipid. Phosphatidylglycerol + Diglucosyldiacylglycerol <=> 1,2-Diacyl-sn-glycerol + Glycerophosphoglycoglycerolipid (R05081, EC 2.7.8.20). Catalysed by lipoteichoic acid synthase: LBPC_0761, LBPC_1050.
* 1,2-Diacyl-sn-glycerol <=> 1,2-Diacyl-3-alpha-D-glucosyl-sn-glycerol. UDP-glucose + 1,2-Diacyl-sn-glycerol <=> UDP + 1,2-Diacyl-3-alpha-D-glucosyl-sn-glycerol (R10850, EC 2.4.1.337). Catalysed by 1,2-diacylglycerol 3-alpha-glucosyltransferase: LBPC_0755.
* alpha-Kojibiosyldiacylglycerol <=> Glycerophosphoglycoglycerolipid. Phosphatidylglycerol + alpha-Kojibiosyldiacylglycerol <=> 1,2-Diacyl-sn-glycerol + Glycerophosphoglycoglycerolipid (R10849, EC 2.7.8.20). Catalysed by lipoteichoic acid synthase: LBPC_0761, LBPC_1050.
* N-Acetyl-D-glucosamine 6-phosphate <=> D-Glucosamine 6-phosphate. N-Acetyl-D-glucosamine 6-phosphate + H2O <=> D-Glucosamine 6-phosphate + Acetate (R02059, EC 3.5.1.25). Catalysed by N-acetylglucosamine-6-phosphate deacetylase: LBPC_0278, LBPC_1723.
* N-Acetyl-D-glucosamine 6-phosphate <=> N-Acetylmuramic acid 6-phosphate. (R)-Lactate + N-Acetyl-D-glucosamine 6-phosphate <=> N-Acetylmuramic acid 6-phosphate + H2O (R08555, EC 4.2.1.126). Catalysed by N-acetylmuramic acid 6-phosphate etherase: LBPC_0098, LBPC_2719.
* Lactosylceramide <=> Globotriaosylceramide. H2O + Globotriaosylceramide <=> D-Galactose + Lactosylceramide (R05961, EC 3.2.1.22). Catalysed by alpha-galactosidase: LBPC_0975, LBPC_2021.
* Globotriaosylceramide <=> Globoside. H2O + Globoside <=> N-Acetyl-D-galactosamine + Globotriaosylceramide (R05963, EC 3.2.1.52). Catalysed by hexosaminidase: LBPC_0274.
* GM3 <=> GM2. GM2 + H2O <=> GM3 + N-Acetyl-D-galactosamine (R06004, EC 3.2.1.52). Catalysed by hexosaminidase: LBPC_0274.
* 5-Dehydro-4-deoxy-D-glucuronate <=> (4S)-4,6-Dihydroxy-2,5-dioxohexanoate (R04383, EC 5.3.1.17). Catalysed by 4-deoxy-L-threo-5-hexosulose-uronate ketol-isomerase: LBPC_2644.
* CDP-diacylglycerol <=> Phosphatidylglycerophosphate. CDP-diacylglycerol + sn-Glycerol 3-phosphate <=> CMP + Phosphatidylglycerophosphate (R01801, EC 2.7.8.5). Catalysed by CDP-diacylglycerol---glycerol-3-phosphate 3-phosphatidyltransferase: LBPC_0861.
* Phosphatidylglycerophosphate <=> Phosphatidylglycerol. Phosphatidylglycerophosphate + H2O <=> Phosphatidylglycerol + Orthophosphate (R02029, EC 3.1.3.27). Catalysed by phosphatidylglycerophosphatase: LBPC_1612.
* Cardiolipin <=> Phosphatidylglycerol. 2 Phosphatidylglycerol <=> Cardiolipin + Glycerol (R07390, EC 2.7.8.-). Catalysed by cardiolipin synthase A/B: LBPC_1196, LBPC_1388.
* D-Glucose 6-phosphate <=> D-Glucose. ATP + D-Glucose <=> ADP + D-Glucose 6-phosphate (R00299, EC 2.7.1.2). Catalysed by glucokinase: LBPC_1581.
* D-Glucose 6-phosphate <=> D-Fructose 6-phosphate (R00771, EC 5.3.1.9). Catalysed by glucose-6-phosphate isomerase: LBPC_1053.
* Lactosylceramide sulfate <=> Gangliotriaosylceramide-II3 sulfate. Gangliotriaosylceramide-II3 sulfate + H2O <=> Lactosylceramide sulfate + N-Acetyl-D-galactosamine (R12963, EC 3.2.1.52). Catalysed by hexosaminidase: LBPC_0274.
* Cys-Gly <=> Glycine + L-Cysteine. Cys-Gly + H2O <=> L-Cysteine + Glycine (R00899, EC 3.4.11.2). Catalysed by aminopeptidase N: LBPC_0434.
* Glutathione <=> R-S-Glutathione. RX + Glutathione <=> Halide + R-S-Glutathione (R03522, EC 2.5.1.18). Catalysed by glutathione S-transferase: LBPC_1142.
* R-S-Cysteinylglycine <=> S-Substituted L-cysteine. R-S-Cysteinylglycine + H2O <=> S-Substituted L-cysteine + Glycine (R04951, EC 3.4.11.2). Catalysed by aminopeptidase N: LBPC_0434.
* Glutathione disulfide <=> Glutathione. 2 Glutathione + NADP+ <=> Glutathione disulfide + NADPH + H+ (R00115, EC 1.8.1.7). Catalysed by glutathione reductase (NADPH): LBPC_2119, LBPC_2574.
* Glutathione disulfide <=> Glutathione. Hydrogen peroxide + 2 Glutathione <=> Glutathione disulfide + 2 H2O (R00274, EC 1.11.1.9). Catalysed by glutathione peroxidase: LBPC_0833.
* L-Fuculose 1-phosphate <=> Glycerone phosphate. L-Fuculose 1-phosphate <=> Glycerone phosphate + (S)-Lactaldehyde (R02262, EC 4.1.2.17). Catalysed by L-fuculose-phosphate aldolase: LBPC_2622.
* Peptide <=> L-Proline. Peptide + H2O <=> L-Proline + Peptide (R00135, EC 3.4.11.5). Catalysed by proline iminopeptidase: LBPC_0679, LBPC_1924, LBPC_2553.
* 4-Hydroxy-2-oxoglutarate <=> Glyoxylate. 4-Hydroxy-2-oxoglutarate <=> Pyruvate + Glyoxylate (R00470, EC 4.1.3.42). Catalysed by 2-dehydro-3-deoxyphosphogluconate aldolase / (4S)-4-hydroxy-2-oxoglutarate aldolase: LBPC_2610, LBPC_2646.
* L-Asparagine <=> L-Aspartate. L-Asparagine + H2O <=> L-Aspartate + Ammonia (R00485, EC 3.5.1.1). Catalysed by L-asparaginase: LBPC_2184.
* L-Asparagine <=> L-Aspartate. ATP + L-Aspartate + L-Glutamine + H2O <=> AMP + Diphosphate + L-Asparagine + L-Glutamate (R00578, EC 6.3.5.4). Catalysed by asparagine synthase (glutamine-hydrolysing): LBPC_2097.
* ITP <=> IDP. ATP + IDP <=> ADP + ITP (R00722, EC 2.7.4.6). Catalysed by nucleoside-diphosphate kinase: LBPC_0677.
* Ethanol <=> Acetaldehyde. Ethanol + NAD+ <=> Acetaldehyde + NADH + H+ (R00754, EC 1.1.1.1). Catalysed by acetaldehyde dehydrogenase / alcohol dehydrogenase: LBPC_0701.
* Maltose 6'-phosphate <=> D-Glucose 6-phosphate. H2O + Maltose 6'-phosphate <=> D-Glucose + D-Glucose 6-phosphate (R00838, EC 3.2.1.122). Catalysed by maltose-6'-phosphate glucosidase: LBPC_2657.
* D-Ribose <=> D-Ribose 5-phosphate. ATP + D-Ribose <=> ADP + D-Ribose 5-phosphate (R01051, EC 2.7.1.15). Catalysed by ribokinase: LBPC_0313.
* ADP-ribose <=> D-Ribose 5-phosphate. ADP-ribose + H2O <=> AMP + D-Ribose 5-phosphate (R01054, EC 3.6.1.13, 3.6.1.-). Catalysed by ADP-ribose diphosphatase: LBPC_1218, LBPC_1360.
* Butanal <=> Butanoyl-CoA. Butanal + CoA + NAD+ <=> Butanoyl-CoA + NADH + H+ (R01172, EC 1.2.1.10). Catalysed by acetaldehyde dehydrogenase / alcohol dehydrogenase: LBPC_0701.
* Butanoylphosphate <=> Butanoyl-CoA. Butanoyl-CoA + Orthophosphate <=> CoA + Butanoylphosphate (R01174, EC 2.3.1.19). Catalysed by phosphate butyryltransferase: LBPC_1371.
* Cob(I)alamin <=> Cobamide coenzyme. ATP + Cob(I)alamin <=> Triphosphate + Cobamide coenzyme (R01492, EC 2.5.1.17). Catalysed by cob(I)alamin adenosyltransferase: LBPC_2215.
* Butanoylphosphate <=> Butanoic acid. ATP + Butanoic acid <=> ADP + Butanoylphosphate (R01688, EC 2.7.2.7). Catalysed by butyrate kinase: LBPC_1370.
* D-Mannitol 1-phosphate <=> D-Fructose 6-phosphate. D-Mannitol 1-phosphate + NAD+ <=> D-Fructose 6-phosphate + NADH + H+ (R00758, EC 1.1.1.17). Catalysed by mannitol-1-phosphate 5-dehydrogenase: LBPC_0351, LBPC_2825.
* (S)-Lactaldehyde <=> (S)-Lactate. (S)-Lactaldehyde + NAD+ + H2O <=> (S)-Lactate + NADH + H+ (R01446, EC 1.2.1.22). Catalysed by lactaldehyde dehydrogenase / glycolaldehyde dehydrogenase: LBPC_2334.
* Nicotinamide-beta-riboside <=> Nicotinamide. Nicotinamide-beta-riboside + Orthophosphate <=> Nicotinamide + alpha-D-Ribose 1-phosphate (R02294, EC 2.4.2.1). Catalysed by purine-nucleoside phosphorylase: LBPC_0263.
* Nicotinamide D-ribonucleotide <=> NAD+. ATP + Nicotinamide D-ribonucleotide <=> Diphosphate + NAD+ (R00137, EC 2.7.7.18). Catalysed by nicotinate-nucleotide adenylyltransferase: LBPC_1609.
* Deoxycytidine <=> Deoxyuridine. Deoxycytidine + H2O <=> Deoxyuridine + Ammonia (R02485, EC 3.5.4.5). Catalysed by cytidine deaminase: LBPC_1439.
* Deoxyuridine <=> dUMP. ATP + Deoxyuridine <=> ADP + dUMP (R02099, EC 2.7.1.21). Catalysed by thymidine kinase: LBPC_1078.
* Deoxyuridine <=> Uracil. Deoxyuridine + Orthophosphate <=> Uracil + 2-Deoxy-D-ribose 1-phosphate (R02484, EC 2.4.2.2, 2.4.2.1). Catalysed by pyrimidine-nucleoside phosphorylase: LBPC_2137; purine-nucleoside phosphorylase: LBPC_0263.
* Mannitol <=> D-Mannitol 1-phosphate. Protein N(pi)-phospho-L-histidine + Mannitol <=> Protein histidine + D-Mannitol 1-phosphate (R02704, EC 2.7.1.197). Catalysed by mannitol PTS system EIIA component: LBPC_2826; mannitol PTS system EIICBA or EIICB component: LBPC_0350, LBPC_2828.
* beta-D-Fructose 6-phosphate <=> alpha-D-Glucose 6-phosphate. alpha-D-Glucose 6-phosphate <=> beta-D-Fructose 6-phosphate (R02740, EC 5.3.1.9). Catalysed by glucose-6-phosphate isomerase: LBPC_1053.
* 2-Deoxy-D-ribose 1-phosphate <=> 2-Deoxy-D-ribose 5-phosphate (R02749, EC 5.4.2.7). Catalysed by phosphopentomutase: LBPC_0262.
* 2-Deoxy-D-ribose 5-phosphate <=> D-Glyceraldehyde 3-phosphate. 2-Deoxy-D-ribose 5-phosphate <=> D-Glyceraldehyde 3-phosphate + Acetaldehyde (R01066, EC 4.1.2.4). Catalysed by deoxyribose-phosphate aldolase: LBPC_0008, LBPC_0261.
* 2-Deoxy-D-ribose 5-phosphate <=> Deoxyribose. 2-Deoxy-D-ribose 5-phosphate + ADP <=> Deoxyribose + ATP (R02750, EC 2.7.1.15). Catalysed by ribokinase: LBPC_0313.
* 3-Oxoacyl-[acyl-carrier protein] <=> (3R)-3-Hydroxyacyl-[acyl-carrier protein]. (3R)-3-Hydroxyacyl-[acyl-carrier protein] + NADP+ <=> 3-Oxoacyl-[acyl-carrier protein] + NADPH + H+ (R02767, EC 1.1.1.100). Catalysed by 3-oxoacyl-[acyl-carrier protein] reductase: LBPC_0859, LBPC_2001, LBPC_2050.
* (3R)-3-Hydroxyacyl-[acyl-carrier protein] <=> trans-2,3-Dehydroacyl-[acyl-carrier protein]. (3R)-3-Hydroxyacyl-[acyl-carrier protein] <=> trans-2,3-Dehydroacyl-[acyl-carrier protein] + H2O (R10208, EC 4.2.1.59). Catalysed by 3-hydroxyacyl-[acyl-carrier-protein] dehydratase: LBPC_2047, LBPC_2056.
* UDP-N-acetylmuramoyl-L-alanine <=> UDP-N-acetylmuramoyl-L-alanyl-D-glutamate. ATP + UDP-N-acetylmuramoyl-L-alanine + D-Glutamate <=> ADP + Orthophosphate + UDP-N-acetylmuramoyl-L-alanyl-D-glutamate (R02783, EC 6.3.2.9). Catalysed by UDP-N-acetylmuramoylalanine--D-glutamate ligase: LBPC_1203.
* UDP-N-acetylmuramoyl-L-alanyl-gamma-D-glutamyl-L-lysine <=> UDPMurNAc(oyl-L-Ala-D-gamma-Glu-L-Lys-D-Ala-D-Ala). ATP + UDP-N-acetylmuramoyl-L-alanyl-gamma-D-glutamyl-L-lysine + D-Alanyl-D-alanine <=> ADP + Orthophosphate + UDPMurNAc(oyl-L-Ala-D-gamma-Glu-L-Lys-D-Ala-D-Ala) (R04573, EC 6.3.2.10). Catalysed by UDP-N-acetylmuramoyl-tripeptide--D-alanyl-D-alanine ligase: LBPC_2514.
* UDPMurNAc(oyl-L-Ala-D-gamma-Glu-L-Lys-D-Ala-D-Ala) <=> MurAc(oyl-L-Ala-D-gamma-Glu-L-Lys-D-Ala-D-Ala)-diphospho-undecaprenol. UDPMurNAc(oyl-L-Ala-D-gamma-Glu-L-Lys-D-Ala-D-Ala) + di-trans,poly-cis-Undecaprenyl phosphate <=> UMP + MurAc(oyl-L-Ala-D-gamma-Glu-L-Lys-D-Ala-D-Ala)-diphospho-undecaprenol (R05629, EC 2.7.8.13). Catalysed by phospho-N-acetylmuramoyl-pentapeptide-transferase: LBPC_1202.
* MurAc(oyl-L-Ala-D-gamma-Glu-L-Lys-D-Ala-D-Ala)-diphospho-undecaprenol <=> Undecaprenyl-diphospho-N-acetylmuramoyl-(N-acetylglucosamine)-L-alanyl-gamma-D-glutamyl-L-lysyl-D-alanyl-D-alanine. MurAc(oyl-L-Ala-D-gamma-Glu-L-Lys-D-Ala-D-Ala)-diphospho-undecaprenol + UDP-N-acetyl-alpha-D-glucosamine <=> Undecaprenyl-diphospho-N-acetylmuramoyl-(N-acetylglucosamine)-L-alanyl-gamma-D-glutamyl-L-lysyl-D-alanyl-D-alanine + UDP (R05662, EC 2.4.1.227). Catalysed by UDP-N-acetylglucosamine--N-acetylmuramyl-(pentapeptide) pyrophosphoryl-undecaprenol N-acetylglucosamine transferase: LBPC_1204.
* Undecaprenyl-diphospho-N-acetylmuramoyl-(N-acetylglucosamine)-L-alanyl-gamma-D-glutamyl-L-lysyl-D-alanyl-D-alanine <=> Undecaprenyl-diphospho-N-acetylmuramoyl-(N-acetylglucosamine)-L-alanyl-D-isoglutaminyl-L-lysyl-D-alanyl-D-alanine. ATP + Undecaprenyl-diphospho-N-acetylmuramoyl-(N-acetylglucosamine)-L-alanyl-gamma-D-glutamyl-L-lysyl-D-alanyl-D-alanine + Ammonia <=> ADP + Orthophosphate + Undecaprenyl-diphospho-N-acetylmuramoyl-(N-acetylglucosamine)-L-alanyl-D-isoglutaminyl-L-lysyl-D-alanyl-D-alanine (R05030, EC 6.3.5.13). Catalysed by lipid II isoglutaminyl synthase (glutamine-hydrolysing): LBPC_0210; lipid II isoglutaminyl synthase (glutamine-hydrolysing): LBPC_1077.
* Pantetheine <=> Pantetheine 4'-phosphate. ATP + Pantetheine <=> ADP + Pantetheine 4'-phosphate (R02971, EC 2.7.1.33). Catalysed by type I pantothenate kinase: LBPC_1916.
* 3-Mercaptolactate <=> Mercaptopyruvate. 3-Mercaptolactate + NAD+ <=> Mercaptopyruvate + NADH + H+ (R03104, EC 1.1.1.27). Catalysed by L-lactate dehydrogenase: LBPC_0548, LBPC_2502, LBPC_2556.
* UDP-N-acetylmuramoyl-L-alanine <=> UDP-N-acetylmuramate. ATP + UDP-N-acetylmuramate + L-Alanine <=> ADP + Orthophosphate + UDP-N-acetylmuramoyl-L-alanine (R03193, EC 6.3.2.8). Catalysed by UDP-N-acetylmuramate--alanine ligase: LBPC_1632.
* 2-Carboxy-2,5-dihydro-5-oxofuran-2-acetate <=> 2-Oxo-2,3-dihydrofuran-5-acetate. 2-Carboxy-2,5-dihydro-5-oxofuran-2-acetate <=> 2-Oxo-2,3-dihydrofuran-5-acetate + CO2 (R03470, EC 4.1.1.44). Catalysed by 4-carboxymuconolactone decarboxylase: LBPC_1138.
* 2',3'-Cyclic AMP <=> 3'-AMP. 2',3'-Cyclic AMP + H2O <=> 3'-AMP (R03537, EC 3.1.4.16). Catalysed by 2',3'-cyclic-nucleotide 2'-phosphodiesterase / 3'-nucleotidase: LBPC_1282.
* 3'-AMP <=> Adenosine. 3'-AMP + H2O <=> Adenosine + Orthophosphate (R01562, EC 3.1.3.6). Catalysed by 2',3'-cyclic-nucleotide 2'-phosphodiesterase / 3'-nucleotidase: LBPC_1282.
* 2',3'-Cyclic UMP <=> 3'-UMP. 2',3'-Cyclic UMP + H2O <=> 3'-UMP (R03538, EC 3.1.4.16). Catalysed by 2',3'-cyclic-nucleotide 2'-phosphodiesterase / 3'-nucleotidase: LBPC_1282.
* 3'-UMP <=> Uridine. 3'-UMP + H2O <=> Uridine + Orthophosphate (R01877, EC 3.1.3.6). Catalysed by 2',3'-cyclic-nucleotide 2'-phosphodiesterase / 3'-nucleotidase: LBPC_1282.
* Carbamate <=> Carbamoyl phosphate. ATP + Carbamate <=> ADP + Carbamoyl phosphate (R01395, EC 6.3.5.5). Catalysed by carbamoyl-phosphate synthase large subunit: LBPC_1375; carbamoyl-phosphate synthase small subunit: LBPC_1376.
* L-Selenocysteine <=> L-Alanine + Hydrogen selenide. L-Selenocysteine + Reduced acceptor <=> Hydrogen selenide + L-Alanine + Acceptor (R03599, EC 4.4.1.16). Catalysed by cysteine desulfurase / selenocysteine lyase: LBPC_1108.
* Phylloquinone <=> Phylloquinol. Phylloquinone + NADH + H+ <=> Phylloquinol + NAD+ (R03816, EC 1.6.5.2). Catalysed by NAD(P)H dehydrogenase (quinone): LBPC_1475.
* Glutaminyl-tRNA <=> L-Glutamyl-tRNA(Gln). Glutaminyl-tRNA + L-Glutamate + Orthophosphate + ADP <=> L-Glutamyl-tRNA(Gln) + L-Glutamine + ATP + H2O (R03905, EC 6.3.5.7). Catalysed by aspartyl-tRNA(Asn)/glutamyl-tRNA(Gln) amidotransferase subunit A: LBPC_0994; aspartyl-tRNA(Asn)/glutamyl-tRNA(Gln) amidotransferase subunit B: LBPC_0995; aspartyl-tRNA(Asn)/glutamyl-tRNA(Gln) amidotransferase subunit C: LBPC_0993.
* L-Glutamyl-tRNA(Gln) <=> L-Glutamate. ATP + L-Glutamate + tRNA(Gln) <=> AMP + Diphosphate + L-Glutamyl-tRNA(Gln) (R03651, EC 6.1.1.24). Catalysed by nondiscriminating glutamyl-tRNA synthetase: LBPC_2243.
* 2',3'-Cyclic CMP <=> 3'-CMP. 2',3'-Cyclic CMP + H2O <=> 3'-CMP (R03929, EC 3.1.4.16). Catalysed by 2',3'-cyclic-nucleotide 2'-phosphodiesterase / 3'-nucleotidase: LBPC_1282.
* 3'-CMP <=> Cytidine. 3'-CMP + H2O <=> Cytidine + Orthophosphate (R02370, EC 3.1.3.6). Catalysed by 2',3'-cyclic-nucleotide 2'-phosphodiesterase / 3'-nucleotidase: LBPC_1282.
* Globoside <=> alpha-D-Galactosyl-(1->4)-beta-D-galactosyl-(1->4)-beta-D-glucosyl-(1<->1)-ceramide. alpha-D-Galactosyl-(1->4)-beta-D-galactosyl-(1->4)-beta-D-glucosyl-(1<->1)-ceramide + N-Acetyl-D-galactosamine <=> Globoside + H2O (R04184, EC 3.2.1.52). Catalysed by hexosaminidase: LBPC_0274.
* alpha-D-Galactosyl-(1->4)-beta-D-galactosyl-(1->4)-beta-D-glucosyl-(1<->1)-ceramide <=> Lactosylceramide. alpha-D-Galactosyl-(1->4)-beta-D-galactosyl-(1->4)-beta-D-glucosyl-(1<->1)-ceramide + H2O <=> D-Galactose + Lactosylceramide (R03618, EC 3.2.1.22). Catalysed by alpha-galactosidase: LBPC_0975, LBPC_2021.
* N-Acetyl-D-galactosaminyl-(N-acetylneuraminyl)-D-galactosyl-D-glucosylceramide <=> GM3. N-Acetyl-D-galactosaminyl-(N-acetylneuraminyl)-D-galactosyl-D-glucosylceramide + H2O <=> GM3 + N-Acetyl-D-galactosamine (R04586, EC 3.2.1.52). Catalysed by hexosaminidase: LBPC_0274.
* L-Selenocystathionine <=> Selenohomocysteine. L-Selenocystathionine + H2O <=> Selenohomocysteine + Ammonia + Pyruvate (R04941, EC 4.4.1.13). Catalysed by cysteine-S-conjugate beta-lyase: LBPC_0517; cysteine-S-conjugate beta-lyase: LBPC_0288, LBPC_0834.
* Selenohomocysteine <=> L-Selenomethionine. Selenohomocysteine + 5-Methyltetrahydropteroyltri-L-glutamate <=> L-Selenomethionine + Tetrahydropteroyltri-L-glutamate (R09365, EC 2.1.1.14). Catalysed by 5-methyltetrahydropteroyltriglutamate--homocysteine methyltransferase: LBPC_0539.
* L-Selenomethionine <=> Selenomethionyl-tRNA(Met). ATP + L-Selenomethionine + tRNA(Met) <=> AMP + Diphosphate + Selenomethionyl-tRNA(Met) (R04773, EC 6.1.1.10). Catalysed by methionyl-tRNA synthetase: LBPC_2552.
* GA2 <=> Lactosylceramide. GA2 + H2O <=> Lactosylceramide + N-Acetyl-D-galactosamine (R03492, EC 3.2.1.52). Catalysed by hexosaminidase: LBPC_0274.
* 2',3'-Cyclic GMP <=> Guanosine 3'-phosphate. 2',3'-Cyclic GMP + H2O <=> Guanosine 3'-phosphate (R05135, EC 3.1.4.16). Catalysed by 2',3'-cyclic-nucleotide 2'-phosphodiesterase / 3'-nucleotidase: LBPC_1282.
* Guanosine 3'-phosphate <=> Guanosine. Guanosine 3'-phosphate + H2O <=> Guanosine + Orthophosphate (R02148, EC 3.1.3.6). Catalysed by 2',3'-cyclic-nucleotide 2'-phosphodiesterase / 3'-nucleotidase: LBPC_1282.
* trans-3-Chloroallyl aldehyde <=> trans-3-Chloro-2-propene-1-ol. trans-3-Chloro-2-propene-1-ol + NAD+ <=> trans-3-Chloroallyl aldehyde + NADH + H+ (R05233, EC 1.1.1.1). Catalysed by acetaldehyde dehydrogenase / alcohol dehydrogenase: LBPC_0701.
* cis-3-Chloroallyl aldehyde <=> cis-3-Chloro-2-propene-1-ol. cis-3-Chloro-2-propene-1-ol + NAD+ <=> cis-3-Chloroallyl aldehyde + NADH + H+ (R05234, EC 1.1.1.1). Catalysed by acetaldehyde dehydrogenase / alcohol dehydrogenase: LBPC_0701.
* Chloroacetic acid <=> Glycolate. Chloroacetic acid + H2O <=> Glycolate + Hydrochloric acid (R05287, EC 3.8.1.2). Catalysed by 2-haloacid dehalogenase: LBPC_0736.
* 4-Chlorocatechol <=> 5-Chloro-2-hydroxymuconic semialdehyde. 4-Chlorocatechol + Oxygen <=> 5-Chloro-2-hydroxymuconic semialdehyde (R05406, EC 1.13.11.2). Catalysed by catechol 2,3-dioxygenase: LBPC_1075.
* D-Sorbitol <=> Sorbitol 6-phosphate. Protein N(pi)-phospho-L-histidine + D-Sorbitol <=> Protein histidine + Sorbitol 6-phosphate (R05820, EC 2.7.1.198). Catalysed by glucitol/sorbitol PTS system EIIA component: LBPC_0849, LBPC_2676; glucitol/sorbitol PTS system EIIB component: LBPC_2677; glucitol/sorbitol PTS system EIIC component: LBPC_2678.
* Sorbitol 6-phosphate <=> D-Fructose 6-phosphate. Sorbitol 6-phosphate + NAD+ <=> D-Fructose 6-phosphate + NADH + H+ (R07133, EC 1.1.1.140). Catalysed by sorbitol-6-phosphate 2-dehydrogenase: LBPC_2682.
* (R)-Lipoate <=> Lipoyl-AMP. ATP + (R)-Lipoate <=> Diphosphate + Lipoyl-AMP (R07770, EC 6.3.1.20). Catalysed by lipoate---protein ligase: LBPC_1396.
* N-Acetyl-D-galactosamine <=> N-Acetyl-D-galactosamine 6-phosphate. N-Acetyl-D-galactosamine + Protein N(pi)-phospho-L-histidine <=> N-Acetyl-D-galactosamine 6-phosphate + Protein histidine (R08366, EC 2.7.1.-). Catalysed by N-acetylgalactosamine PTS system EIIA component: LBPC_0333, LBPC_2636; N-acetylgalactosamine PTS system EIIB component: LBPC_2639; N-acetylgalactosamine PTS system EIIC component: LBPC_2638; N-acetylgalactosamine PTS system EIID component: LBPC_2637.
* D-Galactosamine <=> D-Galactosamine 6-phosphate. D-Galactosamine + Protein N(pi)-phospho-L-histidine <=> D-Galactosamine 6-phosphate + Protein histidine (R08367, EC 2.7.1.-). Catalysed by N-acetylgalactosamine PTS system EIIA component: LBPC_0333, LBPC_2636.
* Linamarin <=> Acetone cyanohydrin. Linamarin + H2O <=> Acetone cyanohydrin + beta-D-Glucose (R10040, EC 3.2.1.21). Catalysed by beta-glucosidase: LBPC_0618.
* (S)-2-Aminobutanoate <=> 2-Oxobutanoate. (S)-2-Aminobutanoate + 2-Oxoglutarate <=> 2-Oxobutanoate + L-Glutamate (R10991, EC 2.6.1.42). Catalysed by branched-chain amino acid aminotransferase: LBPC_1980.
* (S)-2-Aminobutanoate <=> gamma-L-Glutamyl-L-2-aminobutyrate. ATP + L-Glutamate + (S)-2-Aminobutanoate <=> ADP + Orthophosphate + gamma-L-Glutamyl-L-2-aminobutyrate (R10993, EC 6.3.2.2). Catalysed by glutamate---cysteine ligase: LBPC_1120.
* (R)-Lipoate <=> Enzyme N6-(lipoyl)lysine. ATP + (R)-Lipoate + [Lipoyl-carrier protein]-L-lysine <=> Protein N6-(lipoyl)lysine + AMP + Diphosphate (R11143, EC 6.3.1.20). Catalysed by lipoate---protein ligase: LBPC_1396.
* Isomaltose <=> D-Glucose. Isomaltose + H2O <=> alpha-D-Glucose + D-Glucose (R01718, EC 3.2.1.10). Catalysed by oligo-1,6-glucosidase: LBPC_0376, LBPC_2629.
* Acyl-[acyl-carrier protein] <=> Acyl phosphate. Acyl-[acyl-carrier protein] + Orthophosphate <=> Acyl phosphate + Acyl-carrier protein (R12240, EC 2.3.1.274). Catalysed by phosphate acyltransferase: LBPC_1537.
* (R)-Lipoate <=> Lipoylprotein. ATP + (R)-Lipoate + Glycine cleavage system H <=> Lipoylprotein + AMP + Diphosphate (R12433, EC 6.3.1.20). Catalysed by lipoate---protein ligase: LBPC_1396.
* Dihydrolipoate <=> Dihydrolipoyl-AMP. ATP + Dihydrolipoate <=> Dihydrolipoyl-AMP + Diphosphate (R12434). Catalysed by lipoate---protein ligase: LBPC_1396.
* Daidzin <=> Daidzein. Daidzin + H2O <=> Daidzein + beta-D-Glucose (R13051, EC 3.2.1.21). Catalysed by beta-glucosidase: LBPC_0618.
* Acyl-[acyl-carrier protein] + Malonyl-[acyl-carrier protein] <=> 3-Oxoacyl-[acyl-carrier protein] + CO2 + Acyl-carrier protein (R02768, EC 2.3.1.179). Catalysed by 3-oxoacyl-[acyl-carrier-protein] synthase II: LBPC_2049.

## Other genes on the map
* LBPC_0108: cation transport ATPase [K01535; EC 7.1.2.1]
* LBPC_1085: F0F1-type ATP synthase subunit A [K02108]
* LBPC_1087: F0F1-type ATP synthase subunit B [K02109]
* LBPC_1086: F0F1-type ATP synthase subunit C [K02110]
* LBPC_1089: F0F1-type ATP synthase subunit alpha [K02111; EC 7.1.2.2, 7.2.2.1]
* LBPC_1091: F0F1-type ATP synthase subunit beta [K02112; EC 7.1.2.2, 7.2.2.1]
* LBPC_1088: F0F1-type ATP synthase subunit delta [K02113]
* LBPC_1092: F0F1-type ATP synthase subunit epsilon [K02114]
* LBPC_1090: F0F1-type ATP synthase subunit gamma [K02115]
* LBPC_2829: glucosamine-6-phosphate isomerase [K02564; EC 3.5.99.6]
* LBPC_0735: penicillin-binding protein 1B [K03693]
* LBPC_2228: NADH dehydrogenase [K03885; EC 1.6.5.9]
* LBPC_1403: carboxypeptidase [K05366; EC 2.4.99.28, 3.4.16.4]
* LBPC_0223: D-alanyl-D-alanine carboxypeptidase [K07258; EC 3.4.16.4]
* LBPC_1201: cell division protein FtsI [K08724]
* LBPC_1646: glycosyltransferase [K12555; EC 2.4.99.28, 3.4.16.4]
* LBPC_1584: cell division protein FtsI [K21465]

## Modules complete in this genome
* Cysteine biosynthesis, serine => cysteine (M00021)
* C10-C20 isoprenoid biosynthesis, bacteria (M00364)
* Histidine biosynthesis, PRPP => histidine (M00026)
* De novo purine biosynthesis, PRPP + glutamine => IMP (M00048)
* Adenine ribonucleotide biosynthesis, IMP => ADP,ATP (M00049)
* Guanine ribonucleotide biosynthesis, IMP => GDP,GTP (M00050)
* Pyrimidine ribonucleotide biosynthesis, UMP => UDP/UTP,CDP/CTP (M00052)
* Deoxyribonucleotide biosynthesis, ADP/GDP/CDP/UDP => dATP/dGTP/dCTP/dUTP (M00053)
* C1-unit interconversion, prokaryotes (M00140)
* Formaldehyde assimilation, ribulose monophosphate pathway (M00345)
* Glycolysis, core module involving three-carbon compounds (M00002)
* Gluconeogenesis, oxaloacetate => fructose-6P (M00003)
* PRPP biosynthesis, ribose-5P => PRPP (M00005)
* Pentose phosphate pathway, oxidative phase, glucose-6P => ribulose-5P (M00006)
* Glycolysis (Embden-Meyerhof pathway), glucose => pyruvate (M00001)
* Lysine biosynthesis, acetyl-DAP pathway, aspartate => lysine (M00525)
* Proline biosynthesis, glutamate => proline (M00015)
* Threonine biosynthesis, aspartate => homoserine => threonine (M00018)
* Coenzyme A biosynthesis, pantothenate => CoA (M00120)
* UDP-Glc biosynthesis, Glc => UDP-Glc (M00549)
* Ascorbate degradation, ascorbate => D-xylulose-5P (M00550)
* Galactose degradation, Leloir pathway, galactose => alpha-D-glucose-1P (M00632)
* UDP-Gal biosynthesis, Gal => UDP-Gal (M00554)
* F-type ATPase, prokaryotes and chloroplasts (M00157)
* Phosphate acetyltransferase-acetate kinase pathway, acetyl-CoA => acetate (M00579)
* Pentose phosphate pathway, archaea, fructose-6P => ribose-5P (M00580)
* Fatty acid biosynthesis, initiation (M00082)
* Fatty acid biosynthesis, elongation (M00083)
* Pyruvate oxidation, pyruvate => acetyl-CoA (M00307)
* dTDP-L-Rha biosynthesis, Glc-1P => dTDP-L-Rha (M00793)
* Glycogen biosynthesis, glucose-1P => glycogen/starch (M00854)
* Pyrimidine deoxyribonucleotide biosynthesis, UDP => dTTP (M00938)
* UDP-GlcNAc biosynthesis, prokaryotes, Fru-6P => UDP-GlcNAc (M00909)
* Thiamine salvage pathway, HMP/HET => TMP (M00899)
* UDP-MurNAc biosynthesis, Fru-6P => UDP-MurNAc (M00995)
